EMBL GEMs Desulfotomaculum guttoideum DSM 4024: Methylglyoxal Metabolism
Organism: Desulfotomaculum guttoideum DSM 4024
6 reactions and 8 genes.
The model file names no subsystems; reactions are grouped by the subsystem or pathway that their identifiers have in BiGG, VMH, KEGG or MetaCyc, so a group may be only a fragment of its pathway.

1. Methylglyoxal synthase (MGSA), EC 4.2.3.3
   Dihydroxyacetone phosphate => Methylglyoxal + Phosphate  (cytosol)
   Genes: WP_025230079.1 or WP_025233147.1 (can also be spontaneous)

2. Aldose reductase (methylglyoxal) (ALR2), EC 1.1.1.-
   H+ + Methylglyoxal + Nicotinamide adenine dinucleotide phosphate - reduced => Acetol + Nicotinamide adenine dinucleotide phosphate  (cytosol)
   Genes: WP_025230964.1

3. D-Lactaldehyde:NAD+ 1-oxidoreductase (LALDO2x), EC 1.1.1.79
   H+ + Methylglyoxal + Nicotinamide adenine dinucleotide - reduced => D-Lactaldehyde + Nicotinamide adenine dinucleotide  (cytosol)
   Genes: WP_092242302.1

4. Lacaldehyde reductase (R-propane-1,2-diol forming) (LCARR), EC 1.1.1.77
   H+ + D-Lactaldehyde + Nicotinamide adenine dinucleotide - reduced <=> (R)-Propane-1,2-diol + Nicotinamide adenine dinucleotide  (cytosol)
   Genes: WP_092250562.1

5. Lactoylglutathione lyase (LGTHL), EC 4.4.1.5
   Reduced glutathione + Methylglyoxal => (R)-S-Lactoylglutathione  (cytosol)
   Genes: WP_025233213.1 or WP_092246606.1

6. Hydroxyacylglutathione hydrolase (GLYOX), EC 3.1.2.6
   H2O + (R)-S-Lactoylglutathione => Reduced glutathione + H+ + D-Lactate  (cytosol)
   Genes: WP_092243252.1